Lysine biosynthesis in Lactiplantibacillus plantarum
Subsystem of Lactobacillus plantarum strain SNU.Lp177 (Tjmoutinho/Lactobacillus), a genome-scale metabolic model of Lactiplantibacillus plantarum. It holds 7 reactions and 4 genes.
The model file names no subsystems; reactions are grouped by the subsystem or pathway that their identifiers have in BiGG, VMH, KEGG or MetaCyc, so a group may be only a fragment of its pathway.

- H2O + N-acetyl-LL-2,6-diaminopimelate <=> Acetate + LL-2,6-Diaminopimelate in the cytosol. N6-Acetyl-LL-2,6-diaminoheptanedioate amidohydrolase (EC 3.5.1.47), encoded by 1590_._151_._peg_._2358.
- LL-2,6-Diaminopimelate <=> meso-2,6-Diaminopimelate in the cytosol. LL-2,6-Diaminoheptanedioate 2-epimerase (EC 5.1.1.7), encoded by 1590_._151_._peg_._524.
- H+ + meso-2,6-Diaminopimelate <=> CO2 + L-Lysine in the cytosol. meso-2,6-diaminoheptanedioate carboxy-lyase (L-lysine-forming) (EC 4.1.1.20), encoded by 1590_._151_._peg_._2804.
- ATP + meso-2,6-Diaminopimelate + UDP-N-acetylmuramoyl-L-alanyl-D-glutamate => ADP + Phosphate + H+ + UDP-N-acetylmuramoyl-L-alanyl-D-gamma-glutamyl-meso-2-6-diaminopimelate in the cytosol. UDP-N-acetylmuramoyl-L-alanyl-D-glutamate:(L)-meso-2,6-diaminoheptanedioate gamma-ligase (ADP-forming) (EC 6.3.2.13), no gene assigned.
- ATP + Ala-Ala + UDP-N-acetylmuramoyl-L-alanyl-D-gamma-glutamyl-meso-2-6-diaminopimelate => ADP + Phosphate + H+ + UDP-N-acetylmuramoyl-L-alanyl-D-glutamyl-6-carboxy-L-lysyl-D-alanyl- D-alanine in the cytosol. UDP-N-acetylmuramoyl-L-alanyl-D-glutamyl-meso-2,6-diaminoheptanedioate:D-alanyl-D-alanine ligase(ADP-forming) (EC 6.3.2.10, 6.3.2.15), no gene assigned.
- L-2-Amino-6-oxopimelate => H2O + H+ + tetrahydrodipicolinate in the cytosol. rxn03012 (EC 3.5.99.-), no gene assigned.
- H2O + Acetyl-CoA + tetrahydrodipicolinate <=> CoA + L-2-Acetamido-6-oxopimelate in the cytosol. Acetyl-CoA:L-2,3,4,5-tetrahydrodipicolinate N2-acetyltransferase (EC 2.3.1.89), encoded by 1590_._151_._peg_._2359.